Pyrimidine biosynthesis (UTP, CTP, dCTP, dUTP and dTTP) in an organism or community that the file does not name
Subsystem of Result_A_niger_iMA871 (ankueken/SCC), a genome-scale metabolic model of an organism or community that the file does not name. It holds 31 reactions and 16 genes.

- 2 H2O + L-Glutamine + CO2 + 2 ATP → Carbamoyl phosphate + L-Glutamate + Orthophosphate + 2 ADP. Carbamoyl-phosphate synthetase, aspartate transcarbamylase, and glutamine amidotransferase, encoded by (g53574 and g53574) and g54890.
- Carbamoyl phosphate + L-Aspartate → N-Carbamoyl-L-aspartate + Orthophosphate. Aspartate-carbamoyltransferase, encoded by g55738.
- N-Carbamoyl-L-aspartate → H2O + (S)-Dihydroorotate. Dihydroorotase, encoded by g205639 or g55738.
- (S)-Dihydroorotate + Oxygen → Orotate + Hydrogen peroxide. Dihydroorotate dehydrogenase, encoded by g36779.
- Orotate + 5-Phospho-alpha-D-ribose 1-diphosphate → Pyrophosphate + Orotidine 5'-phosphate. Orotate phosphoribosyltransferase 1, encoded by g55173.
- Orotidine 5'-phosphate → UMP + CO2. Orotidine-5'-phosphate decarboxylase (pyrA), encoded by g56726.
- UMP + ATP → UDP + ADP. Cytidylate kinase, encoded by g50815.
- Pyrophosphate + Orotidine 5'-phosphate → Orotate + 5-Phospho-alpha-D-ribose 1-diphosphate. Orotate phosphoribosyltransferase 1, encoded by g55173.
- H2O + (S)-Dihydroorotate → N-Carbamoyl-L-aspartate. Dihydroorotase, encoded by g205639 or g55738.
- CMP + ATP → CDP + ADP. Cytidylate kinase, encoded by g50815.
- CDP + ADP → CTP + AMP. Adenylate kinase, encoded by g46678 or g56109.
- CTP + AMP → CDP + ADP. Adenylate kinase, encoded by g46678 or g56109.
- CDP + Reduced thioredoxin → H2O + dCDP + Oxidized thioredoxin. Ribonucleotide reductase, small subunit (alt), beta chain, encoded by g57102 and g56635.
- dCDP + ADP → ATP + dCMP. Nucleoside-phosphate kinase/ATP:UMP-CMP phosphotransferase/cytidylate kinase, encoded by g50815.
- ATP + dCMP → dCDP + ADP. Nucleoside-phosphate kinase/ATP:UMP-CMP phosphotransferase/cytidylate kinase, encoded by g50815.
- CDP + ADP → CMP + ATP. Cytidylate kinase, encoded by g50815.
- CDP + ATP → CTP + ADP. Nucleoside-diphosphate kinase, encoded by g212435.
- CTP + ADP → CDP + ATP. Nucleoside-diphosphate kinase, encoded by g212435.
- UDP + Reduced thioredoxin → H2O + dUDP + Oxidized thioredoxin. Ribonucleotide reductase, small subunit (alt), beta chain, encoded by g57102 and g56635.
- dUDP + ADP → ATP + dUMP. Uridylate kinase, encoded by g56895.
- ATP + dUMP → dUDP + ADP. Uridylate kinase, encoded by g56895.
- ATP + dUDP → ADP + dUTP. Nucleoside-diphosphate kinase, encoded by g212435.
- ADP + dUTP → ATP + dUDP. Nucleoside-diphosphate kinase, encoded by g212435.
- 5,10-Methylenetetrahydrofolate + dUMP → dTMP + 7,8-Dihydrofolate. Thymidylate synthase, encoded by g49219.
- UDP + ATP → UTP + ADP. Nucleoside-diphosphate kinase, encoded by g212435.
- NH3 + UTP + ATP → Orthophosphate + CTP + ADP. CTP synthase, encoded by g57431.
- H2O + L-Glutamine + UTP + ATP → L-Glutamate + Orthophosphate + CTP + ADP. CTP synthase, encoded by g57431.
- UTP + ADP → UDP + ATP. Nucleoside-diphosphate kinase, encoded by g212435.
- UTP + AMP → UDP + ADP. Adenylate kinase, encoded by g46678 or g56109.
- UDP + ADP → UTP + AMP. Adenylate kinase, encoded by g46678 or g56109.
- UDP + ADP → UMP + ATP. Cytidylate kinase, encoded by g50815.

Genes: g55738, g53574, g54890, g46678, g56109, g57102, g56635, g50815, g56895, g212435, g49219, g36779, g205639, g57431, g56726, g55173